CoA synthesis in Cutibacterium acnes HL099PA1
Subsystem of AGORA2 Cutibacterium acnes HL099PA1, a genome-scale metabolic model of Cutibacterium acnes HL099PA1, version 2.01. It holds 10 reactions and 11 genes.

1. 2 dehydropantoate formaldehyde lyase 3 methyl 2 oxobutanoate forming (2DHPL)
   2-Dehydropantoate ⇌ 3-methyl-2-oxobutanoate + formaldehyde  (cytosol)
   Genes: HMPREF9343_RS06665

2. acyl-carrier protein synthase (ACPS1), EC 2.7.8.7
   apoprotein + CoA → acyl carrier protein + H+ + adenosine 3,5-bismonophosphate(4-)  (cytosol)
   Genes: HMPREF9343_RS07665 or (HMPREF9343_RS10790 or WP_002519679.1)

3. 2-dehydropantoate 2-reductase (DPR), EC 1.1.1.169
   2-Dehydropantoate + H+ + NADPH → NADP+ + (R)-Pantoate  (cytosol)
   Genes: 765063.3.1494.peg

4. Pantothenate Kinase (PNTK), EC 2.7.1.33
   ATP + (R)-Pantothenate → D-4-Phosphopantothenate + ADP + H+  (cytosol)
   Genes: 765063.3.870_7.peg

5. Phosphopantothenate-Cysteine Ligase (PPNCL3), EC 6.3.2.-, 6.3.2.5
   D-4-Phosphopantothenate + ATP + L-cysteine → N-((R)-4-Phosphopantothenoyl)-L-cysteine + AMP + H+ + Diphosphate  (cytosol)
   Genes: HMPREF9343_RS05775

6. Phosphopantothenoylcysteine Decarboxylase (PPCDC), EC 4.1.1.36
   N-((R)-4-Phosphopantothenoyl)-L-cysteine + H+ → CO2 + Pantetheine 4-phosphate  (cytosol)
   Genes: 765063.3.1283.peg

7. Phosphopantetheine Adenylyltransferase (Ec 2.7.7.3) (PTPAT)
   ATP + H+ + Pantetheine 4-phosphate → Dephospho-CoA + Diphosphate  (cytosol)
   Genes: 765063.3.1428_16.peg or 765063.3.2012_15.peg

8. Dephospho Coenzyme A Kinase (DPCOAK), EC 2.7.1.24
   ATP + Dephospho-CoA → ADP + CoA + H+  (cytosol)
   Genes: 765063.3.1685_12.peg

9. ATP:Pantothenate 4-Phosphotransferase (r0578), EC 2.7.1.33
   ATP + pantetheine ⇌ ADP + H+ + Pantetheine 4-phosphate  (cytosol)
   Genes: 765063.3.870_7.peg

10. (R)-4-Phosphopantothenate:L-Cysteine Ligase Ec:6.3.2.5 (r0671)
   D-4-Phosphopantothenate + CTP + L-cysteine → N-((R)-4-Phosphopantothenoyl)-L-cysteine + CMP + H+ + Diphosphate  (cytosol)
   Genes: 765063.3.1283.peg

Genes: HMPREF9343_RS06665, HMPREF9343_RS07665, HMPREF9343_RS10790, WP_002519679.1, 765063.3.1685_12.peg, 765063.3.1494.peg, 765063.3.870_7.peg, 765063.3.1283.peg, HMPREF9343_RS05775, 765063.3.1428_16.peg, 765063.3.2012_15.peg